Organism: Rattus norvegicus
Category: Metabolic

## Summary
A triglyceride (TG, triacylglycerol, TAG, or triacylglyceride) is an ester derived from glycerol and three fatty acids. Triglycerides are the main constituents of body fat in humans and other animals, as well as vegetable fat. They are also present in the blood to enable the bidirectional transference of adipose fat and blood glucose from the liver, and are a major component of human skin oils (Wikipedia). De novo biosynthesis of triglycerides is also known as the phosphatidic acid pathway, and it is mainly associated with the liver and adipose tissue. All membrane-localized enzymes are coloured dark green in the image. First, dihydroxyacetone phosphate (or glycerone phosphate) from glycolysis is used by the cytosolic enzyme glycerol-3-phosphate dehydrogenase [NAD(+)] to synthesize sn-glycerol 3-phosphate. Second, the mitochondrial outer membrane enzyme glycerol-3-phosphate acyltransferase esterifies an acyl-group to the sn-1 position of sn-glycerol 3-phosphate to form 1-acyl-sn-glycerol 3-phosphate (lysophosphatidic acid or LPA). The next three steps are localized to the endoplasmic reticulum membrane. The enzyme 1-acyl-sn-glycerol-3-phosphate acyltransferase converts LPA into phosphatidic acid (1,2-diacyl-sn-glycerol 3-phosphate) by esterifying an acyl-group to the sn-2 position of the glycerol backbone. Next, magnesium-dependent phosphatidate phosphatase catalyzes the conversion of phosphatidic acid into diacylglycerol. Last, the enzyme diacylglycerol O-acyltransferase synthesizes triacylglycerol from diacylglycerol and a fatty acyl-CoA.

## Proteins
Glycerol-3-phosphate dehydrogenase [NAD(+)] (Gpd1l, D3ZAP9); Glycerol-3-phosphate acyltransferase 2, mitochondrial (Gpat2, D3ZI76); 1-acylglycerol-3-phosphate O-acyltransferase 1; Lipin 2; Diacylglycerol O-acyltransferase 1 (Dgat1, Q9ERM3)

## Metabolites
Coenzyme A; DG(20:2(11Z,14Z)/22:5(4Z,7Z,10Z,13Z,16Z)/0:0); Dihydroxyacetone phosphate; Eicosadienoyl-CoA; Glycerol 3-phosphate; Hydrogen Ion; LPA(20:2(11Z,14Z)/0:0); NAD; NADH; Osbondoyl-CoA; PA(20:2(11Z,14Z)/22:5(4Z,7Z,10Z,13Z,16Z)); Phosphate; TG(20:2(11Z,14Z)/22:5(4Z,7Z,10Z,13Z,16Z)/22:5(4Z,7Z,10Z,13Z,16Z)); Water

## Steps
1. NADH + Dihydroxyacetone phosphate + Hydrogen Ion => NAD + Glycerol 3-phosphate; catalyst: Glycerol-3-phosphate dehydrogenase [NAD(+)], cytoplasmic (Gpd1l)
2. Eicosadienoyl-CoA + Glycerol 3-phosphate => Coenzyme A + LPA(20:2(11Z,14Z)/0:0); catalyst: Glycerol-3-phosphate acyltransferase 2, mitochondrial (Gpat2)
3. Transport: LPA(20:2(11Z,14Z)/0:0) [Mitochondrial Outer Membrane] => LPA(20:2(11Z,14Z)/0:0) [Endoplasmic Reticulum Membrane]
4. Osbondoyl-CoA + LPA(20:2(11Z,14Z)/0:0) => Coenzyme A + PA(20:2(11Z,14Z)/22:5(4Z,7Z,10Z,13Z,16Z)); catalyst: 1-acylglycerol-3-phosphate O-acyltransferase 1
5. Water + PA(20:2(11Z,14Z)/22:5(4Z,7Z,10Z,13Z,16Z)) => DG(20:2(11Z,14Z)/22:5(4Z,7Z,10Z,13Z,16Z)/0:0) + Phosphate; catalyst: Lipin 2
6. DG(20:2(11Z,14Z)/22:5(4Z,7Z,10Z,13Z,16Z)/0:0) + Osbondoyl-CoA => Coenzyme A + TG(20:2(11Z,14Z)/22:5(4Z,7Z,10Z,13Z,16Z)/22:5(4Z,7Z,10Z,13Z,16Z)); catalyst: Diacylglycerol O-acyltransferase (Dgat1)

## Linked pathways
Glycolysis via Dihydroxyacetone phosphate

Pathway: De Novo Triacylglycerol Biosynthesis TG(20:2(11Z,14Z)/22:5(4Z,7Z,10Z,13Z,16Z)/22:5(4Z,7Z,10Z,13Z,16Z)) (SMP0091850, PW092871)